One subsystem of SRR9205933.asm1 (Gibbons-Lab/2021_microbiome_course_data), a genome-scale metabolic model of an organism or community that the file does not name: 38 reactions and 12 genes.
The model file names no subsystems; reactions are grouped by the subsystem or pathway that their identifiers have in BiGG, VMH, KEGG or MetaCyc, so a group may be only a fragment of its pathway.

- FAD + Hexanoyl-CoA (n-C6:0CoA) ⇌ FADH2 + Trans-Hex-2-enoyl-CoA in the cytosol. Acyl-CoA dehydrogenase (hexanoyl-CoA) (EC 1.3.99.3), encoded by k141_9_123.
- (S)-3-Hydroxyhexanoyl-CoA ⇌ H2O + Trans-Hex-2-enoyl-CoA in the cytosol. 3-hydroxyacyl-CoA dehydratase (3-hydroxyhexanoyl-CoA) (EC 4.2.1.17, 4.2.1.74), encoded by k141_49_9.
- FAD + Octanoyl-CoA (n-C8:0CoA) ⇌ FADH2 + Trans-Oct-2-enoyl-CoA in the cytosol. Acyl-CoA dehydrogenase (octanoyl-CoA) (EC 1.3.3.6, 1.3.8.7, 1.3.8.8, 1.3.99.-, 1.3.99.3), encoded by k141_9_123.
- (S)-3-Hydroxyoctanoyl-CoA ⇌ H2O + Trans-Oct-2-enoyl-CoA in the cytosol. 3-hydroxyacyl-CoA dehydratase (3-hydroxyoctanoyl-CoA) (EC 4.2.1.17, 4.2.1.74), encoded by k141_49_9.
- Decanoyl-CoA (n-C10:0CoA) + FAD ⇌ Trans-Dec-2-enoyl-CoA + FADH2 in the cytosol. Acyl-CoA dehydrogenase (decanoyl-CoA) (EC 1.3.99.3), encoded by k141_9_123.
- (S)-3-Hydroxydecanoyl-CoA ⇌ Trans-Dec-2-enoyl-CoA + H2O in the cytosol. 3-hydroxyacyl-CoA dehydratase (3-hydroxydecanoyl-CoA) (EC 4.2.1.17, 4.2.1.74), encoded by k141_49_9.
- Dodecanoyl-CoA (n-C12:0CoA) + FAD ⇌ Trans-Dodec-2-enoyl-CoA + FADH2 in the cytosol. Acyl-CoA dehydrogenase (dodecanoyl-CoA) (EC 1.3.3.6, 1.3.8.7, 1.3.8.8, 1.3.99.-, 1.3.99.3), encoded by k141_9_123.
- (S)-3-Hydroxydodecanoyl-CoA ⇌ Trans-Dodec-2-enoyl-CoA + H2O in the cytosol. 3-hydroxyacyl-CoA dehydratase (3-hydroxydodecanoyl-CoA) (EC 4.2.1.17, 4.2.1.74), encoded by k141_49_9.
- FAD + Tetradecanoyl-CoA (n-C14:0CoA) ⇌ FADH2 + Trans-Tetradec-2-enoyl-CoA in the cytosol. Acyl-CoA dehydrogenase (tetradecanoyl-CoA) (EC 1.3.3.6, 1.3.8.7, 1.3.8.8, 1.3.8.9, 1.3.99.-, 1.3.99.3), encoded by k141_9_123.
- Tetradecenoyl-CoA (n-C14:1CoA) ⇌ Trans-Tetradec-2-enoyl-CoA in the cytosol. 3-cis-2-trans-enoyl-CoA isomerase (EC 5.3.3.8), encoded by k141_49_9.
- (S)-3-Hydroxytetradecanoyl-CoA ⇌ H2O + Trans-Tetradec-2-enoyl-CoA in the cytosol. 3-hydroxyacyl-CoA dehydratase (3-hydroxytetradecanoyl-CoA) (EC 4.2.1.17, 4.2.1.74), encoded by k141_49_9.
- FAD + Stearoyl-CoA (n-C18:0CoA) ⇌ FADH2 + Trans-Octadec-2-enoyl-CoA in the cytosol. Acyl-CoA dehydrogenase (octadecanoyl-CoA), encoded by k141_9_123.
- Octadecenoyl-CoA (n-C18:1CoA) ⇌ Trans-Octadec-2-enoyl-CoA in the cytosol. 3-cis-2-trans-enoyl-CoA isomerase (EC 5.3.3.8), encoded by k141_49_9.
- (S)-3-Hydroxyoctadecanoyl-CoA ⇌ H2O + Trans-Octadec-2-enoyl-CoA in the cytosol. 3-hydroxyacyl-CoA dehydratase (3-hydroxyoctadecanoyl-CoA) (EC 4.2.1.134, 4.2.1.17), encoded by k141_49_9.
- Hexadecenoyl-CoA (n-C16:1CoA) ⇌ Trans-Hexadec-2-enoyl-CoA in the cytosol. 3-cis-2-trans-enoyl-CoA isomerase (EC 5.3.3.8), encoded by k141_49_9.
- FAD + Palmitoyl-CoA (n-C16:0CoA) ⇌ FADH2 + Trans-Hexadec-2-enoyl-CoA in the cytosol. Acyl-CoA dehydrogenase (hexadecanoyl-CoA) (EC 1.3.3.6, 1.3.8.7, 1.3.8.8, 1.3.8.9, 1.3.99.-, 1.3.99.3), encoded by k141_9_123.
- (S)-3-Hydroxyhexadecanoyl-CoA ⇌ H2O + Trans-Hexadec-2-enoyl-CoA in the cytosol. 3-hydroxyacyl-CoA dehydratase (3-hydroxyhexadecanoyl-CoA) (EC 4.2.1.17, 4.2.1.74), encoded by k141_49_9.
- (S)-3-Hydroxyhexanoyl-CoA + NAD+ → 3-Oxohexanoyl-CoA + H+ + NADH in the cytosol. 3-hydroxyacyl-CoA dehydrogenase (3-oxohexanoyl-CoA) (EC 1.1.1.211, 1.1.1.35), encoded by k141_16_24.
- Acetyl-CoA + Butanoyl-CoA ⇌ 3-Oxohexanoyl-CoA + CoA in the cytosol. Acetyl-CoA C-acyltransferase (butanoyl-CoA) (r) (EC 2.3.1.16, 2.3.1.9), no gene assigned.
- (S)-3-Hydroxyoctanoyl-CoA + NAD+ → 3-Oxooctanoyl-CoA + H+ + NADH in the cytosol. 3-hydroxyacyl-CoA dehydrogenase (3-oxooctanoyl-CoA) (EC 1.1.1.211, 1.1.1.35), encoded by k141_16_24.
- (S)-3-Hydroxydecanoyl-CoA + NAD+ → 3-Oxodecanoyl-CoA + H+ + NADH in the cytosol. 3-hydroxyacyl-CoA dehydrogenase (3-oxodecanoyl-CoA) (EC 1.1.1.211, 1.1.1.35), encoded by k141_16_24.
- Acetyl-CoA + Octanoyl-CoA (n-C8:0CoA) ⇌ 3-Oxodecanoyl-CoA + CoA in the cytosol. Acetyl-CoA C-acyltransferase (octanoyl-CoA) (r) (EC 2.3.1.16, 2.3.1.9), no gene assigned.
- (S)-3-Hydroxydodecanoyl-CoA + NAD+ → 3-Oxododecanoyl-CoA + H+ + NADH in the cytosol. 3-hydroxyacyl-CoA dehydrogenase (3-oxododecanoyl-CoA) (EC 1.1.1.211, 1.1.1.35), encoded by k141_16_24.
- (S)-3-Hydroxytetradecanoyl-CoA + NAD+ → 3-Oxotetradecanoyl-CoA + H+ + NADH in the cytosol. 3-hydroxyacyl-CoA dehydrogenase (3-oxotetradecanoyl-CoA) (EC 1.1.1.211, 1.1.1.35), encoded by k141_16_24.
- (S)-3-Hydroxyhexadecanoyl-CoA + NAD+ → 3-Oxohexadecanoyl-CoA + H+ + NADH in the cytosol. 3-hydroxyacyl-CoA dehydrogenase (3-oxohexadecanoyl-CoA) (EC 1.1.1.211, 1.1.1.35), encoded by k141_16_24.
- Acetyl-CoA + Tetradecanoyl-CoA (n-C14:0CoA) ⇌ 3-Oxohexadecanoyl-CoA + CoA in the cytosol. Acetyl-CoA C-acyltransferase (tetradecanoyl-CoA) (r) (EC 2.3.1.155, 2.3.1.16, 2.3.1.9), no gene assigned.
- (S)-3-Hydroxyoctadecanoyl-CoA + NAD+ → 3-Oxooctadecanoyl-CoA + H+ + NADH in the cytosol. 3-hydroxyacyl-CoA dehydrogenase (3-oxooctadecanoyl-CoA) (EC 1.1.1.35), encoded by k141_49_9.
- 3-Oxooctadecanoyl-CoA + CoA ⇌ Acetyl-CoA + Palmitoyl-CoA (n-C16:0CoA) in the cytosol. Acetyl-CoA acyltransferase (hexadecanoyl-CoA), (r), no gene assigned.
- Acetyl-CoA + ATP + Bicarbonate → ADP + H+ + Malonyl CoA + Phosphate in the cytosol. Acetyl-CoA carboxylase (EC 6.4.1.2), encoded by k141_69_162 or k141_69_164 or k141_8_17 or k141_9_23 or (k141_69_162 and k141_69_164) or (k141_69_164 and k141_9_23) or (k141_69_162 and k141_69_164 and k141_9_23).
- Acyl carrier protein + Malonyl CoA ⇌ CoA + Malonyl-[acyl-carrier protein] in the cytosol. Malonyl-CoA-ACP transacylase (EC 2.3.1.-, 2.3.1.0, 2.3.1.39, 2.3.1.85, 2.3.1.86), encoded by k141_12_161 or (k141_12_161 and k141_71_131).
- Acetyl-CoA + Propanoyl-CoA ⇌ 3-Ocopentanoyl-CoA + CoA in the cytosol. Acetyl-CoA C-acyltransferase (3-oxovaleryl-CoA), no gene assigned.
- 3-Ocopentanoyl-CoA + H+ + NADH ⇌ 3-Hydroxypentoyl-CoA + NAD+ in the cytosol. 3-hydroxyacyl-CoA dehydrogenase (3-hydroxyacyl-CoA dehydrogenase (3-oxovaleryl-CoA)), encoded by k141_16_24.
- 3-Hydroxypentoyl-CoA ⇌ H2O + Pent-2-enoyl-CoA in the cytosol. 3-hydroxyacyl-CoA dehydratase (3-hydroxypentanoyl-CoA), encoded by k141_49_9.
- Butanoyl-CoA + FAD → Crotonoyl-CoA + FADH2 in the cytosol. Acyl-CoA dehydrogenase (butanoyl-CoA) (EC 1.3.3.6, 1.3.8.1, 1.3.8.7, 1.3.99.-, 1.3.99.3), encoded by k141_9_123.
- Crotonoyl-CoA + FADH2 → Butanoyl-CoA + FAD in the cytosol. Acyl-CoA dehydrogenase (butanoyl-CoA), encoded by k141_9_121 or k141_9_122 or k141_9_123.
- (S)-3-Hydroxybutanoyl-CoA ⇌ Crotonoyl-CoA + H2O in the cytosol. 3-hydroxyacyl-CoA dehydratase (3-hydroxybutanoyl-CoA) (EC 4.2.1.150, 4.2.1.17, 4.2.1.55), encoded by k141_49_9.
- Acetoacetyl-CoA + H+ + NADH ⇌ (S)-3-Hydroxybutanoyl-CoA + NAD+ in the cytosol. 3-hydroxyacyl-CoA dehydrogenase (acetoacetyl-CoA) (EC 1.1.1.35), encoded by k141_45_18.
- (S)-3-Hydroxybutanoyl-CoA + NAD+ → Acetoacetyl-CoA + H+ + NADH in the cytosol. 3-hydroxyacyl-CoA dehydrogenase (acetoacetyl-CoA) (EC 1.1.1.35), encoded by k141_16_24.

Subsystem: Membrane Lipid Metabolism